One subsystem of model_Formicicum_BIT2 (pg42876/Formicicum_project), a genome-scale metabolic model of an organism or community that the file does not name: 3 reactions and 3 genes.
The model file names no subsystems; reactions are grouped by the subsystem or pathway that their identifiers have in BiGG, VMH, KEGG or MetaCyc, so a group may be only a fragment of its pathway.

1. h2o2_c + meoh_c → fald_c + 2.0 h2o_c, EC 1.11.1.6, 1.11.1.21, 1.11.1.7
   Hydrogen peroxide + Methanol -> 2 H2O + Formaldehyde  (cytosol)
   Genes: EKF85272

2. fald_c + h2o_c + nad_c → for_c + 2.0 h_c + nadh_c, EC 1.2.1.46
   NAD+ + H2O + Formaldehyde -> 2 H+ + Formate + NADH  (cytosol)
   Genes: EKF85795

3. atp_c + cys__L_c + igam_c → amp_c + 2.0 h_c + ppi_c + cigam_c
   1D-myo-inositol 2-deoxy-D-glucopyranoside + L-Cysteine + ATP -> AMP + Diphosphate + 2 H+ + Cys-1D-myo-inositol 2-deoxy-D-glucopyranoside  (cytosol)
   Genes: EKF85065

Subsystem: Redox Metabolism